AGORA2 Escherichia coli BCE030 MS 09: Tetrahydrobiopterin metabolism
Organism: Escherichia coli BCE030 MS 09
3 reactions and 2 genes.

reaction | equation | compartment | EC | gene rule | PMID
DHPR: 6, 7-Dihydropteridine Reductase | 6,7-dihydrobiopterin + H+ + NADH => NAD+ + 5,6,7,8-tetrahydrobiopterin | cytosol | 1.5.1.34 | ECBCE030MS09_RS21245 | -
GTPCI: GTP Cyclohydrolase I | GTP + H2O => 7,8-dihydroneopterin 3-triphosphate(4-) + Formate + H+ | cytosol | 3.5.4.16 | 1116116.3.2335_1.peg | -
r0398: NADPH:6, 7-Dihydropteridine Oxidoreductase Ec:1.5.1.34 | 6,7-dihydrobiopterin + H+ + NADPH => NADP+ + 5,6,7,8-tetrahydrobiopterin | cytosol | - | ECBCE030MS09_RS21245 | -